A KEGG organism pathway
Organism: Aciduliprofundum sp. MAR08-339 (Prokaryotes > Archaea > Thermoplasmatota > Aciduliprofundum)
Derived from the reference map by orthology, which does not show that the pathway is active here.

Reactions
- Acetoacetyl-[acp] => (3R)-3-Hydroxybutanoyl-[acyl-carrier protein]. (3R)-3-Hydroxybutanoyl-[acyl-carrier protein] + NADP+ <=> Acetoacetyl-[acp] + NADPH + H+ (R04533, EC 1.1.1.100). Catalysed by 3-oxoacyl-[acyl-carrier protein] reductase: AciM339_0103, AciM339_0587, AciM339_0831, AciM339_1231.
- 3-Oxohexanoyl-[acp] => (3R)-3-Hydroxyhexanoyl-[acyl-carrier protein]. (3R)-3-Hydroxyhexanoyl-[acyl-carrier protein] + NADP+ <=> 3-Oxohexanoyl-[acp] + NADPH + H+ (R04953, EC 1.1.1.100). Catalysed by 3-oxoacyl-[acyl-carrier protein] reductase: AciM339_0103, AciM339_0587, AciM339_0831, AciM339_1231.
- 3-Oxooctanoyl-[acp] => (3R)-3-Hydroxyoctanoyl-[acyl-carrier protein]. (3R)-3-Hydroxyoctanoyl-[acyl-carrier protein] + NADP+ <=> 3-Oxooctanoyl-[acp] + NADPH + H+ (R04536, EC 1.1.1.100). Catalysed by 3-oxoacyl-[acyl-carrier protein] reductase: AciM339_0103, AciM339_0587, AciM339_0831, AciM339_1231.
- 3-Oxodecanoyl-[acp] => (3R)-3-Hydroxydecanoyl-[acyl-carrier protein]. (3R)-3-Hydroxydecanoyl-[acyl-carrier protein] + NADP+ <=> 3-Oxodecanoyl-[acp] + NADPH (R04534, EC 1.1.1.100). Catalysed by 3-oxoacyl-[acyl-carrier protein] reductase: AciM339_0103, AciM339_0587, AciM339_0831, AciM339_1231.
- 3-Oxododecanoyl-[acp] => (3R)-3-Hydroxydodecanoyl-[acyl-carrier protein]. (3R)-3-Hydroxydodecanoyl-[acyl-carrier protein] + NADP+ <=> 3-Oxododecanoyl-[acp] + NADPH + H+ (R04964, EC 1.1.1.100). Catalysed by 3-oxoacyl-[acyl-carrier protein] reductase: AciM339_0103, AciM339_0587, AciM339_0831, AciM339_1231.
- 3-Oxotetradecanoyl-[acp] => (3R)-3-Hydroxytetradecanoyl-[acyl-carrier protein]. (3R)-3-Hydroxytetradecanoyl-[acyl-carrier protein] + NADP+ <=> 3-Oxotetradecanoyl-[acp] + NADPH + H+ (R04566, EC 1.1.1.100). Catalysed by 3-oxoacyl-[acyl-carrier protein] reductase: AciM339_0103, AciM339_0587, AciM339_0831, AciM339_1231.
- 3-Oxohexadecanoyl-[acp] => (3R)-3-Hydroxypalmitoyl-[acyl-carrier protein]. (3R)-3-Hydroxypalmitoyl-[acyl-carrier protein] + NADP+ <=> 3-Oxohexadecanoyl-[acp] + NADPH + H+ (R04543, EC 1.1.1.100). Catalysed by 3-oxoacyl-[acyl-carrier protein] reductase: AciM339_0103, AciM339_0587, AciM339_0831, AciM339_1231.
- 3-Oxohexanoyl-CoA <=> Butanoyl-CoA + Acetyl-CoA. Acetyl-CoA + Butanoyl-CoA <=> CoA + 3-Oxohexanoyl-CoA (R01177, EC 2.3.1.9). Catalysed by acetyl-CoA C-acetyltransferase: AciM339_0717.
- Acetoacetyl-CoA <=> Acetyl-CoA. 2 Acetyl-CoA <=> CoA + Acetoacetyl-CoA (R00238, EC 2.3.1.9). Catalysed by acetyl-CoA C-acetyltransferase: AciM339_0717.
- 3-Oxostearoyl-[acp] => (3R)-3-Hydroxyoctadecanoyl-[acyl-carrier protein]. 3-Oxostearoyl-[acp] + NADPH + H+ <=> (3R)-3-Hydroxyoctadecanoyl-[acyl-carrier protein] + NADP+ (R07763, EC 1.1.1.100). Catalysed by 3-oxoacyl-[acyl-carrier protein] reductase: AciM339_0103, AciM339_0587, AciM339_0831, AciM339_1231.

Name of this pathway: Fatty acid metabolism - Aciduliprofundum sp. MAR08-339
KEGG pathway acf01212
Class: Pathway map
